Organism: Homo sapiens
Category: Metabolite Pathway / Metabolic

Reactions and transport:
1. NADH + Dihydroxyacetone phosphate + Hydrogen Ion => NAD + Glycerol 3-phosphate; enzyme: Glycerol-3-phosphate dehydrogenase [NAD(+)], cytoplasmic (GPD1)
2. Stearoyl-CoA + Glycerol 3-phosphate => Coenzyme A + LPA(18:0/0:0); enzyme: Glycerol-3-phosphate acyltransferase 1, mitochondrial (GPAM)
3. LPA(18:0/0:0) + Adrenoyl-CoA => Coenzyme A + PA(18:0/22:4(7Z,10Z,13Z,16Z)); enzyme: 1-acyl-sn-glycerol-3-phosphate acyltransferase alpha (AGPAT1)
4. Water + PA(18:0/22:4(7Z,10Z,13Z,16Z)) => DG(18:0/22:4(7Z,10Z,13Z,16Z)/0:0) + Phosphate; enzyme: Phosphatidate phosphatase LPIN1 (LPIN1)
5. gamma-Linolenoyl-CoA + DG(18:0/22:4(7Z,10Z,13Z,16Z)/0:0) => Coenzyme A + TG(18:0/22:4(7Z,10Z,13Z,16Z)/18:3(6Z,9Z,12Z)); enzyme: Diacylglycerol O-acyltransferase 1 (DGAT1)

Linked pathways:
Glycolysis via Dihydroxyacetone phosphate

Proteins:
Glycerol-3-phosphate acyltransferase 1, mitochondrial (GPAM, Q9HCL2); Glycerol-3-phosphate dehydrogenase [NAD(+)], cytoplasmic (GPD1, P21695); 1-acyl-sn-glycerol-3-phosphate acyltransferase alpha (AGPAT1, Q99943); Diacylglycerol O-acyltransferase 1 (DGAT1, O75907); Phosphatidate phosphatase LPIN1 (LPIN1, Q14693)

Metabolites:
Adrenoyl-CoA; Coenzyme A; DG(18:0/22:4(7Z,10Z,13Z,16Z)/0:0); Dihydroxyacetone phosphate; Glycerol 3-phosphate; Hydrogen Ion; LPA(18:0/0:0); NAD; NADH; PA(18:0/22:4(7Z,10Z,13Z,16Z)); Phosphate; Stearoyl-CoA; TG(18:0/22:4(7Z,10Z,13Z,16Z)/18:3(6Z,9Z,12Z)); Water; gamma-Linolenoyl-CoA

Description:
A triglyceride (TG, triacylglycerol, TAG, or triacylglyceride) is an ester derived from glycerol and three fatty acids. Triglycerides are the main constituents of body fat in humans and other animals, as well as vegetable fat. They are also present in the blood to enable the bidirectional transference of adipose fat and blood glucose from the liver, and are a major component of human skin oils. (Wikipedia) De novo biosynthesis of triglycerides is also known as the phosphatidic acid pathway, and it is mainly associated with the liver and adipose tissue. All membrane-localized enzymes are coloured dark green in the image. First, dihydroxyacetone phosphate (or glycerone phosphate) from glycolysis is used by the cytosolic enzyme glycerol-3-phosphate dehydrogenase [NAD(+)] to synthesize sn-glycerol 3-phosphate. Second, the mitochondrial outer membrane enzyme glycerol-3-phosphate acyltransferase esterifies an acyl-group to the sn-1 position of sn-glycerol 3-phosphate to form 1-acyl-sn-glycerol 3-phosphate (lysophosphatidic acid or LPA). The next three steps are localized to the endoplasmic reticulum membrane. The enzyme 1-acyl-sn-glycerol-3-phosphate acyltransferase converts LPA into phosphatidic acid (1,2-diacyl-sn-glycerol 3-phosphate) by esterifying an acyl-group to the sn-2 position of the glycerol backbone. Next, magnesium-dependent phosphatidate phosphatase catalyzes the conversion of phosphatidic acid into diacylglycerol. Last, the enzyme diacylglycerol O-acyltransferase synthesizes triacylglycerol from diacylglycerol and a fatty acyl-CoA.

References:
PMID 18238778, PMID 21873652, PMID 16214399, PMID 8944226, PMID 24549054, PMID 7772607, PMID 14702039, PMID 17974005

Pathway: De Novo Triacylglycerol Biosynthesis TG(18:0/22:4(7Z,10Z,13Z,16Z)/18:3(6Z,9Z,12Z)) (SMP0018684, PW019559)